# 2-Oxocarboxylic acid metabolism - Roseivivax marinus
KEGG pathway rmh01210
Organism: Roseivivax marinus (Prokaryotes > Bacteria > Alphaproteobacteria > Roseivivax)
The steps and any description are KEGG's general ones. This genome's genes are matched to them by orthology.
Class: Pathway map

Valine/isoleucine biosynthesis, pyruvate => valine / 2-oxobutanoate => isoleucine (module M00019, complete in this genome)
1) Pyruvate => (S)-2-Acetolactate. (S)-2-Acetolactate + CO2 <=> 2 Pyruvate (R00226, EC 2.2.1.6). Catalysed by acetolactate synthase I/II/III large subunit: LVO79_06665, LVO79_11220; acetolactate synthase I/III small subunit: ilvN (LVO79_06660).
2) (S)-2-Acetolactate <=> 3-Hydroxy-3-methyl-2-oxobutanoic acid (R05071, EC 1.1.1.86). Catalysed by ketol-acid reductoisomerase: ilvC (LVO79_08755).
3) 3-Hydroxy-3-methyl-2-oxobutanoic acid => (R)-2,3-Dihydroxy-3-methylbutanoate. (R)-2,3-Dihydroxy-3-methylbutanoate + NADP+ <=> 3-Hydroxy-3-methyl-2-oxobutanoic acid + NADPH + H+ (R04440, EC 1.1.1.86). Catalysed by ketol-acid reductoisomerase: ilvC.
  Alternative to steps 2-3: (S)-2-Acetolactate => (R)-2,3-Dihydroxy-3-methylbutanoate. (R)-2,3-Dihydroxy-3-methylbutanoate + NADP+ <=> (S)-2-Acetolactate + NADPH + H+ (R04439, EC 1.1.1.86). Catalysed by ketol-acid reductoisomerase: ilvC.
4) (R)-2,3-Dihydroxy-3-methylbutanoate => 3-Methyl-2-oxobutanoic acid. (R)-2,3-Dihydroxy-3-methylbutanoate <=> 3-Methyl-2-oxobutanoic acid + H2O (R04441, EC 4.2.1.9). Catalysed by dihydroxy-acid dehydratase: ilvD (LVO79_17595).
5) 3-Methyl-2-oxobutanoic acid <=> L-Valine. L-Valine + 2-Oxoglutarate <=> 3-Methyl-2-oxobutanoic acid + L-Glutamate (R01214, EC 2.6.1.42). Catalysed by branched-chain amino acid aminotransferase: LVO79_12865, LVO79_14885, LVO79_15180.
6) New starting compound: 2-Oxobutanoate => (S)-2-Aceto-2-hydroxybutanoate. Pyruvate + 2-Oxobutanoate <=> (S)-2-Aceto-2-hydroxybutanoate + CO2 (R08648, EC 2.2.1.6). Catalysed by acetolactate synthase I/II/III large subunit: LVO79_06665, LVO79_11220; acetolactate synthase I/III small subunit: ilvN.
7) (S)-2-Aceto-2-hydroxybutanoate <=> (R)-3-Hydroxy-3-methyl-2-oxopentanoate (R05069, EC 1.1.1.86). Catalysed by ketol-acid reductoisomerase: ilvC.
8) (R)-3-Hydroxy-3-methyl-2-oxopentanoate => (R)-2,3-Dihydroxy-3-methylpentanoate. (R)-2,3-Dihydroxy-3-methylpentanoate + NADP+ <=> (R)-3-Hydroxy-3-methyl-2-oxopentanoate + NADPH + H+ (R05068, EC 1.1.1.86). Catalysed by ketol-acid reductoisomerase: ilvC.
9) (R)-2,3-Dihydroxy-3-methylpentanoate => (S)-3-Methyl-2-oxopentanoic acid. (R)-2,3-Dihydroxy-3-methylpentanoate <=> (S)-3-Methyl-2-oxopentanoic acid + H2O (R05070, EC 4.2.1.9). Catalysed by dihydroxy-acid dehydratase: ilvD.
10) (S)-3-Methyl-2-oxopentanoic acid <=> L-Isoleucine. L-Isoleucine + 2-Oxoglutarate <=> (S)-3-Methyl-2-oxopentanoic acid + L-Glutamate (R02199, EC 2.6.1.42). Catalysed by branched-chain amino acid aminotransferase: LVO79_12865, LVO79_14885, LVO79_15180.

Citrate cycle, first carbon oxidation, oxaloacetate => 2-oxoglutarate (module M00010, complete in this genome)
1) Oxaloacetate + Acetyl-CoA => Citrate. Citrate + CoA <=> Acetyl-CoA + H2O + Oxaloacetate (R00351, EC 2.3.3.1). Catalysed by citrate synthase: LVO79_10775.
2) Citrate => Isocitrate. Citrate <=> cis-Aconitate + H2O (R01325, EC 4.2.1.3). Catalysed by aconitate hydratase A / 2-methylisocitrate dehydratase: acnA (LVO79_07450). Then: Isocitrate <=> cis-Aconitate + H2O (R01900, EC 4.2.1.3). Catalysed by aconitate hydratase A / 2-methylisocitrate dehydratase: acnA. Alternatively: Citrate <=> Isocitrate (R01324, EC 4.2.1.3). Catalysed by aconitate hydratase A / 2-methylisocitrate dehydratase: acnA.
3) Isocitrate => 2-Oxoglutarate. Isocitrate + NADP+ <=> Oxalosuccinate + NADPH + H+ (R01899, EC 1.1.1.42). Catalysed by isocitrate dehydrogenase: LVO79_02625, LVO79_06525. Then: Oxalosuccinate <=> 2-Oxoglutarate + CO2 (R00268, EC 1.1.1.42). Catalysed by isocitrate dehydrogenase: LVO79_02625, LVO79_06525. Alternatively: Isocitrate + NADP+ <=> 2-Oxoglutarate + CO2 + NADPH + H+ (R00267, EC 1.1.1.42). Catalysed by isocitrate dehydrogenase: LVO79_02625, LVO79_06525.

Ornithine biosynthesis, glutamate => ornithine (module M00028, complete in this genome)
1) L-Glutamate => N-Acetyl-L-glutamate. Acetyl-CoA + L-Glutamate <=> CoA + N-Acetyl-L-glutamate (R00259, EC 2.3.1.1). Catalysed by glutamate N-acetyltransferase / amino-acid N-acetyltransferase: argJ (LVO79_17820).
2) N-Acetyl-L-glutamate => N-Acetyl-L-glutamate 5-phosphate. ATP + N-Acetyl-L-glutamate <=> ADP + N-Acetyl-L-glutamate 5-phosphate (R02649, EC 2.7.2.8). Catalysed by acetylglutamate kinase: argB (LVO79_14645).
3) N-Acetyl-L-glutamate 5-phosphate => N-Acetyl-L-glutamate 5-semialdehyde. N-Acetyl-L-glutamate 5-semialdehyde + Orthophosphate + NADP+ <=> N-Acetyl-L-glutamate 5-phosphate + NADPH + H+ (R03443, EC 1.2.1.38). Catalysed by N-acetyl-gamma-glutamyl-phosphate reductase: argC (LVO79_10885).
4) N-Acetyl-L-glutamate 5-semialdehyde => N-Acetylornithine. N-Acetylornithine + 2-Oxoglutarate <=> N-Acetyl-L-glutamate 5-semialdehyde + L-Glutamate (R02283, EC 2.6.1.11). Catalysed by acetylornithine/N-succinyldiaminopimelate aminotransferase: LVO79_02690.
5) N-Acetylornithine => L-Ornithine. N-Acetylornithine + H2O <=> Acetate + L-Ornithine (R00669, EC 3.5.1.16). Catalysed by acetylornithine deacetylase: argE (LVO79_04830), argE (LVO79_14975), argE (LVO79_19670). Alternatively: N-Acetylornithine + L-Glutamate <=> L-Ornithine + N-Acetyl-L-glutamate (R02282, EC 2.3.1.35). Catalysed by glutamate N-acetyltransferase / amino-acid N-acetyltransferase: argJ.

Leucine biosynthesis, 2-oxoisovalerate => 2-oxoisocaproate (module M00432, complete in this genome)
1) 3-Methyl-2-oxobutanoic acid + Acetyl-CoA => alpha-Isopropylmalate. alpha-Isopropylmalate + CoA <=> Acetyl-CoA + 3-Methyl-2-oxobutanoic acid + H2O (R01213, EC 2.3.3.13). Catalysed by 2-isopropylmalate synthase: LVO79_02685, cimA (LVO79_06835).
2) alpha-Isopropylmalate => (2R,3S)-3-Isopropylmalate. alpha-Isopropylmalate <=> 2-Isopropylmaleate + H2O (R03968, EC 4.2.1.33). Catalysed by 3-isopropylmalate/(R)-2-methylmalate dehydratase large subunit: leuC (LVO79_05510), leuC (LVO79_15650); 3-isopropylmalate/(R)-2-methylmalate dehydratase small subunit: leuD (LVO79_05515), leuD (LVO79_15645). Then: (2R,3S)-3-Isopropylmalate <=> 2-Isopropylmaleate + H2O (R04001, EC 4.2.1.33). Catalysed by 3-isopropylmalate/(R)-2-methylmalate dehydratase large subunit: leuC; 3-isopropylmalate/(R)-2-methylmalate dehydratase small subunit: leuD.
3) (2R,3S)-3-Isopropylmalate => 4-Methyl-2-oxopentanoate. (2R,3S)-3-Isopropylmalate + NAD+ <=> (2S)-2-Isopropyl-3-oxosuccinate + NADH + H+ (R04426, EC 1.1.1.85). Catalysed by 3-isopropylmalate dehydrogenase: leuB (LVO79_15630), LVO79_19345. Then: 4-Methyl-2-oxopentanoate + CO2 <=> (2S)-2-Isopropyl-3-oxosuccinate (R01652). Non-enzymatic.

Ectoine biosynthesis, aspartate => ectoine (module M00033, complete in this genome)
1) L-Aspartate => 4-Phospho-L-aspartate. ATP + L-Aspartate <=> ADP + 4-Phospho-L-aspartate (R00480, EC 2.7.2.4). Catalysed by aspartate kinase: LVO79_02960, LVO79_13455.
2) 4-Phospho-L-aspartate => L-Aspartate 4-semialdehyde. L-Aspartate 4-semialdehyde + Orthophosphate + NADP+ <=> 4-Phospho-L-aspartate + NADPH + H+ (R02291, EC 1.2.1.11). Catalysed by aspartate-semialdehyde dehydrogenase: LVO79_15880.
3) L-Aspartate 4-semialdehyde => L-2,4-Diaminobutanoate. L-Glutamate + L-Aspartate 4-semialdehyde <=> 2-Oxoglutarate + L-2,4-Diaminobutanoate (R06977, EC 2.6.1.76). Catalysed by diaminobutyrate-2-oxoglutarate transaminase: ectB (LVO79_13445).
4) L-2,4-Diaminobutanoate => N(gamma)-Acetyldiaminobutyrate. L-2,4-Diaminobutanoate + Acetyl-CoA <=> N(gamma)-Acetyldiaminobutyrate + CoA (R06978, EC 2.3.1.178). Catalysed by L-2,4-diaminobutyric acid acetyltransferase: ectA (LVO79_13440).
5) N(gamma)-Acetyldiaminobutyrate => Ectoine. N(gamma)-Acetyldiaminobutyrate <=> H2O + Ectoine (R06979, EC 4.2.1.108). Catalysed by L-ectoine synthase: LVO79_13185, LVO79_13450.

Isoleucine biosynthesis, pyruvate => 2-oxobutanoate (module M00535, partly present)
1) Pyruvate => (R)-2-Methylmalate. Reaction R07399. No gene is listed for this step.
2) (R)-2-Methylmalate => 2-Methylmaleate. (R)-2-Methylmalate <=> 2-Methylmaleate + H2O (R03896, EC 4.2.1.35). Catalysed by 3-isopropylmalate/(R)-2-methylmalate dehydratase large subunit: leuC; 3-isopropylmalate/(R)-2-methylmalate dehydratase small subunit: leuD.
3) 2-Methylmaleate => D-erythro-3-Methylmalate. 2-Methylmaleate + H2O <=> D-erythro-3-Methylmalate (R03898, EC 4.2.1.35). Catalysed by 3-isopropylmalate/(R)-2-methylmalate dehydratase large subunit: leuC; 3-isopropylmalate/(R)-2-methylmalate dehydratase small subunit: leuD.
4) D-erythro-3-Methylmalate => 2-Oxobutanoate. 2-Oxobutanoate + CO2 + NADH + H+ <=> D-erythro-3-Methylmalate + NAD+ (R00994, EC 1.1.1.85). Catalysed by 3-isopropylmalate dehydrogenase: leuB, LVO79_19345.

Further reactions
  Links 2-Oxoglutarate + L-Phenylalanine and L-Glutamate + Phenylpyruvate. L-Phenylalanine + 2-Oxoglutarate <=> Phenylpyruvate + L-Glutamate (R00694, EC 2.6.1.1). Catalysed by aspartate aminotransferase: LVO79_12680.
  Links 2-Oxoglutarate + L-Tyrosine and L-Glutamate + 3-(4-Hydroxyphenyl)pyruvate. L-Tyrosine + 2-Oxoglutarate <=> 3-(4-Hydroxyphenyl)pyruvate + L-Glutamate (R00734, EC 2.6.1.1). Catalysed by aspartate aminotransferase: LVO79_12680.
  2-Oxoglutarate => Succinyl-CoA. 2-Oxoglutarate + CoA + NAD+ <=> Succinyl-CoA + CO2 + NADH + H+ (R08549, EC 1.2.1.105). Catalysed by 2-oxoglutarate dehydrogenase E1 component: LVO79_01020; dihydrolipoyl dehydrogenase: lpdA (LVO79_00300), lpdA (LVO79_00995); 2-oxoglutarate dehydrogenase E2 component (dihydrolipoamide succinyltransferase): odhB (LVO79_01015).
  2-Oxoadipate => Glutaryl-CoA. 2-Oxoadipate + CoA + NAD+ <=> Glutaryl-CoA + CO2 + NADH + H+ (R01933, EC 1.2.1.-). Catalysed by dihydrolipoyl dehydrogenase: lpdA; 2-oxoglutarate dehydrogenase E2 component (dihydrolipoamide succinyltransferase): odhB.
  Pyruvate => Acetyl-CoA. Pyruvate + CoA + NAD+ <=> Acetyl-CoA + CO2 + NADH + H+ (R00209, EC 1.2.1.104). Catalysed by pyruvate dehydrogenase E1 component subunit alpha: pdhA (LVO79_11880); pyruvate dehydrogenase E1 component subunit beta: LVO79_11875; pyruvate dehydrogenase E1 component: aceE (LVO79_00290); dihydrolipoyl dehydrogenase: lpdA; pyruvate dehydrogenase E2 component (dihydrolipoyllysine-residue acetyltransferase): aceF (LVO79_00295).
  3-Methyl-2-oxobutanoic acid => 2-Methylpropanoyl-CoA. 3-Methyl-2-oxobutanoic acid + CoA + NAD+ <=> 2-Methylpropanoyl-CoA + CO2 + NADH + H+ (R01210, EC 1.2.1.25). Catalysed by dihydrolipoyl dehydrogenase: lpdA.
  2-Oxobutanoate <=> (S)-2-Aminobutanoate. (S)-2-Aminobutanoate + 2-Oxoglutarate <=> 2-Oxobutanoate + L-Glutamate (R10991, EC 2.6.1.42). Catalysed by branched-chain amino acid aminotransferase: LVO79_12865, LVO79_14885, LVO79_15180.
  (S)-3-Methyl-2-oxopentanoic acid => (S)-2-Methylbutanoyl-CoA. (S)-3-Methyl-2-oxopentanoic acid + CoA + NAD+ <=> (S)-2-Methylbutanoyl-CoA + CO2 + NADH + H+ (R03171, EC 1.2.1.25). Catalysed by dihydrolipoyl dehydrogenase: lpdA.
  Oxaloacetate <=> L-Aspartate. L-Aspartate + 2-Oxoglutarate <=> Oxaloacetate + L-Glutamate (R00355, EC 2.6.1.1). Catalysed by aspartate aminotransferase: LVO79_12680.
  alpha-Isopropylmalate => (2R,3S)-3-Isopropylmalate. (2R,3S)-3-Isopropylmalate <=> alpha-Isopropylmalate (R10170, EC 4.2.1.33). Catalysed by 3-isopropylmalate/(R)-2-methylmalate dehydratase large subunit: leuC; 3-isopropylmalate/(R)-2-methylmalate dehydratase small subunit: leuD.
  (2R,3S)-3-Isopropylmalate => 4-Methyl-2-oxopentanoate. (2R,3S)-3-Isopropylmalate + NAD+ <=> 4-Methyl-2-oxopentanoate + CO2 + NADH + H+ (R10052, EC 1.1.1.85). Catalysed by 3-isopropylmalate dehydrogenase: leuB, LVO79_19345.
  4-Methyl-2-oxopentanoate <=> L-Leucine. L-Leucine + 2-Oxoglutarate <=> 4-Methyl-2-oxopentanoate + L-Glutamate (R01090, EC 2.6.1.42). Catalysed by branched-chain amino acid aminotransferase: LVO79_12865, LVO79_14885, LVO79_15180.
  4-Methyl-2-oxopentanoate => 3-Methylbutanoyl-CoA. 4-Methyl-2-oxopentanoate + CoA + NAD+ <=> 3-Methylbutanoyl-CoA + CO2 + NADH + H+ (R01651, EC 1.2.1.25). Catalysed by dihydrolipoyl dehydrogenase: lpdA.
  L-Alanine <=> Pyruvate. L-Alanine + Glyoxylate <=> Pyruvate + Glycine (R00369, EC 2.6.1.44). Catalysed by alanine-glyoxylate transaminase / serine-glyoxylate transaminase / serine-pyruvate transaminase: LVO79_00240, LVO79_10405.
  2-(2'-Methylthio)ethylmalic acid <=> 3-(2'-Methylthio)ethylmalic acid (R08620, EC 4.2.1.170). Catalysed by 3-isopropylmalate/(R)-2-methylmalate dehydratase large subunit: leuC.
  Links 2-Oxo-5-methylthiopentanoic acid and Homomethionine. 2-Oxo-5-methylthiopentanoic acid + L-Amino acid <=> Homomethionine + 2-Oxo acid (R08622, EC 2.6.1.-). Catalysed by branched-chain amino acid aminotransferase: LVO79_12865, LVO79_14885, LVO79_15180.
  2-(3'-Methylthio)propylmalic acid <=> 3-(3'-Methylthio)propylmalic acid (R08624, EC 4.2.1.170). Catalysed by 3-isopropylmalate/(R)-2-methylmalate dehydratase large subunit: leuC.
  Links 2-Oxo-6-methylthiohexanoic acid and Dihomomethionine. 2-Oxo-6-methylthiohexanoic acid + L-Amino acid <=> Dihomomethionine + 2-Oxo acid (R08626, EC 2.6.1.-). Catalysed by branched-chain amino acid aminotransferase: LVO79_12865, LVO79_14885, LVO79_15180.
  2-(4'-Methylthio)butylmalic acid <=> 3-(4'-Methylthio)butylmalic acid (R08628, EC 4.2.1.170). Catalysed by 3-isopropylmalate/(R)-2-methylmalate dehydratase large subunit: leuC.
  2-(5'-Methylthio)pentylmalic acid <=> 3-(5'-Methylthio)pentylmalic acid (R08634, EC 4.2.1.170). Catalysed by 3-isopropylmalate/(R)-2-methylmalate dehydratase large subunit: leuC.
  2-(6'-Methylthio)hexylmalic acid <=> 3-(6'-Methylthio)hexylmalic acid (R08641, EC 4.2.1.170). Catalysed by 3-isopropylmalate/(R)-2-methylmalate dehydratase large subunit: leuC.
  2-(7'-Methylthio)heptylmalic acid <=> 3-(7'-Methylthio)heptylmalic acid (R08645, EC 4.2.1.170). Catalysed by 3-isopropylmalate/(R)-2-methylmalate dehydratase large subunit: leuC.

Modules complete in this genome
  Valine/isoleucine biosynthesis, pyruvate => valine / 2-oxobutanoate => isoleucine (M00019)
  Ornithine biosynthesis, glutamate => ornithine (M00028)
  Ectoine biosynthesis, aspartate => ectoine (M00033)
  Citrate cycle, first carbon oxidation, oxaloacetate => 2-oxoglutarate (M00010)
  Citrate cycle, second carbon oxidation, 2-oxoglutarate => oxaloacetate (M00011)
  Leucine biosynthesis, 2-oxoisovalerate => 2-oxoisocaproate (M00432)
  Pyruvate oxidation, pyruvate => acetyl-CoA (M00307)
